Pathway: Alanine, aspartate and glutamate metabolism - Xanthomonas campestris pv. campestris B100
KEGG pathway xca00250
Organism: Xanthomonas campestris pv. campestris B100 (Prokaryotes > Bacteria > other Gammaproteobacteria > Xanthomonas)
The steps and any description are KEGG's general ones. This genome's genes are matched to them by orthology.
Class: Metabolism > Amino acid metabolism

[Reactions]
  L-Glutamate <=> Ammonia + 2-Oxoglutarate. L-Glutamate + NAD+ + H2O <=> 2-Oxoglutarate + Ammonia + NADH + H+ (R00243, EC 1.4.1.2). Catalysed by glutamate dehydrogenase: xcc-b100_1807.
  L-Glutamate <=> Ammonia + 2-Oxoglutarate. L-Glutamate + NADP+ + H2O <=> 2-Oxoglutarate + Ammonia + NADPH + H+ (R00248, EC 1.4.1.13). Catalysed by glutamate synthase (NADPH) large chain: gltB (xcc-b100_0037); glutamate synthase (NADPH) small chain: gltD (xcc-b100_0036).
  L-Glutamine + 2-Oxoglutarate => L-Glutamate. 2 L-Glutamate + NADP+ <=> L-Glutamine + 2-Oxoglutarate + NADPH + H+ (R00114, EC 1.4.1.13). Catalysed by glutamate synthase (NADPH) large chain: gltB; glutamate synthase (NADPH) small chain: gltD.
  L-Glutamate => L-Glutamine. ATP + L-Glutamate + Ammonia <=> ADP + Orthophosphate + L-Glutamine (R00253, EC 6.3.1.2). Catalysed by glutamine synthetase: glnA2 (xcc-b100_1824), glnA3 (xcc-b100_1826), glnA1 (xcc-b100_0205).
  L-Glutamine => Ammonia + L-Glutamate. L-Glutamine + H2O <=> L-Glutamate + Ammonia (R00256, EC 6.3.5.5). Catalysed by carbamoyl-phosphate synthase large subunit: xcc-b100_2131; carbamoyl-phosphate synthase small subunit: xcc-b100_2129.
  L-Glutamine => Carbamoyl phosphate. 2 ATP + L-Glutamine + HCO3- + H2O <=> 2 ADP + Orthophosphate + L-Glutamate + Carbamoyl phosphate (R00575, EC 6.3.5.5). Catalysed by carbamoyl-phosphate synthase large subunit: xcc-b100_2131; carbamoyl-phosphate synthase small subunit: xcc-b100_2129.
  2-Oxoglutaramate => 2-Oxoglutarate. 2-Oxoglutaramate + H2O <=> 2-Oxoglutarate + Ammonia (R00269, EC 3.5.1.3). Catalysed by omega-amidase: xcc-b100_1963.
  L-Glutamine => D-Glucosamine 6-phosphate. L-Glutamine + D-Fructose 6-phosphate <=> L-Glutamate + D-Glucosamine 6-phosphate (R00768, EC 2.6.1.16). Catalysed by glutamine---fructose-6-phosphate transaminase (isomerizing): glmS2 (xcc-b100_3781), glmS1 (xcc-b100_0786).
  L-Glutamine => 5-Phosphoribosylamine. 5-Phosphoribosylamine + Diphosphate + L-Glutamate <=> L-Glutamine + 5-Phospho-alpha-D-ribose 1-diphosphate + H2O (R01072, EC 2.4.2.14). Catalysed by amidophosphoribosyltransferase: xcc-b100_3399.
  (S)-1-Pyrroline-5-carboxylate <=> L-Glutamate. (S)-1-Pyrroline-5-carboxylate + NAD+ + 2 H2O <=> L-Glutamate + NADH + H+ (R00707, EC 1.2.1.88). Catalysed by RHH-type transcriptional regulator, proline utilization regulon repressor / proline dehydrogenase / delta 1-pyrroline-5-carboxylate dehydrogenase: xcc-b100_4021.
  (S)-1-Pyrroline-5-carboxylate <=> L-Glutamate. (S)-1-Pyrroline-5-carboxylate + NADP+ + 2 H2O <=> L-Glutamate + NADPH + H+ (R00708, EC 1.2.1.88). Catalysed by RHH-type transcriptional regulator, proline utilization regulon repressor / proline dehydrogenase / delta 1-pyrroline-5-carboxylate dehydrogenase: xcc-b100_4021.
  L-Alanine <=> Pyruvate. L-Alanine + 2-Oxoglutarate <=> Pyruvate + L-Glutamate (R00258, EC 2.6.1.2). Catalysed by alanine-synthesizing transaminase: xcc-b100_0833.
  2-Oxosuccinamate => Oxaloacetate. 2-Oxosuccinamate + H2O <=> Oxaloacetate + Ammonia (R00348, EC 3.5.1.3). Catalysed by omega-amidase: xcc-b100_1963.
  L-Asparagine => L-Aspartate. L-Asparagine + H2O <=> L-Aspartate + Ammonia (R00485, EC 3.5.1.1). Catalysed by L-asparaginase: xcc-b100_3494.
  L-Aspartate <=> L-Asparagine. ATP + L-Aspartate + L-Glutamine + H2O <=> AMP + Diphosphate + L-Asparagine + L-Glutamate (R00578, EC 6.3.5.4). Catalysed by asparagine synthase (glutamine-hydrolysing): asnB2 (xcc-b100_2866), asnB1 (xcc-b100_2908).
  L-Aspartate => N6-(1,2-Dicarboxyethyl)-AMP. GTP + IMP + L-Aspartate <=> GDP + Orthophosphate + N6-(1,2-Dicarboxyethyl)-AMP (R01135, EC 6.3.4.4). Catalysed by adenylosuccinate synthase: xcc-b100_3290.
  N6-(1,2-Dicarboxyethyl)-AMP => Fumarate. N6-(1,2-Dicarboxyethyl)-AMP <=> Fumarate + AMP (R01083, EC 4.3.2.2). Catalysed by adenylosuccinate lyase: purB (xcc-b100_2781).
  L-Aspartate => N-Carbamoyl-L-aspartate. Carbamoyl phosphate + L-Aspartate <=> Orthophosphate + N-Carbamoyl-L-aspartate (R01397, EC 2.1.3.2). Catalysed by aspartate carbamoyltransferase catalytic subunit: xcc-b100_1415.
  L-Aspartate => N-(L-Arginino)succinate. ATP + L-Citrulline + L-Aspartate <=> AMP + Diphosphate + N-(L-Arginino)succinate (R01954, EC 6.3.4.5). Catalysed by argininosuccinate synthase: xcc-b100_1932.
  N-(L-Arginino)succinate => Fumarate. N-(L-Arginino)succinate <=> Fumarate + L-Arginine (R01086, EC 4.3.2.1). Catalysed by argininosuccinate lyase: xcc-b100_1937.
